Urea cycle in Cutibacterium acnes HL072PA2
Subsystem of AGORA2 Cutibacterium acnes HL072PA2, a genome-scale metabolic model of Cutibacterium acnes HL072PA2, version 2.01. It holds 9 reactions and 10 genes.

reaction | equation | compartment | EC | gene rule | PMID
N-acetylglutamate synthase | Acetyl-CoA + L-glutamate → N-acetyl-L-glutamate(2-) + Coenzyme A + proton | cytosol | 2.3.1.1 | 765075.3.2415_19_1.peg or 765075.3.2415_19_1.peg | -
Acetylornithine deacetylase, reversible | N(2)-acetyl-L-ornithine + Water ⇌ Acetate + Ornithine | cytosol | 3.5.1.14, 3.5.1.16 | 765075.3.2413_8.peg | -
Glycine Amidinotransferase, Cytosolic | L-arginine + Glycine ⇌ guanidinoacetic acid + Ornithine | cytosol | 2.1.4.1 | WP_002516734.1 or HMPREF9573_RS10660 | -
ornithine carbamoyltransferase | Carbamoyl phosphate + Ornithine ⇌ L-citrulline + proton + hydrogenphosphate | cytosol | 2.1.3.3 | 765075.3.1409_21.peg | -
Ornithine Decarboxylase | proton + Ornithine → Carbon dioxide + Putrescine | cytosol | 4.1.1.17 | HMPREF9573_RS03015 or WP_002516817.1 | -
Spermidine Synthase | S-Adenosylmethioninamine + Putrescine → 5-Methylthioadenosine + proton + Spermidine | cytosol | 2.5.1.16 | WP_002519472.1 | -
N-acetyl-g-glutamyl-phosphate reductase | 2-acetamido-5-oxopentanoate + Nicotinamide adenine dinucleotide phosphate + hydrogenphosphate ⇌ N-acetyl-L-gamma-glutamyl phosphate(3-) + proton + Nicotinamide adenine dinucleotide phosphate - reduced | cytosol | 1.2.1.38 | 765075.3.2414_5.peg | -
Arginase | L-arginine + Water → Ornithine + Urea | cytosol | 3.5.3.1 | WP_002516248.1 | -
L-Glutamate 5-Semialdehyde Dehydratase (Spontaneous) | L-Glutamate 5-semialdehyde → 1-Pyrroline-5-carboxylate + Water + proton | cytosol | - | - | -